Purine metabolism in Fructilactobacillus fructivorans
Subsystem of Lactobacillus fructivorans strain ATCC 27394 (Tjmoutinho/Lactobacillus), a genome-scale metabolic model of Fructilactobacillus fructivorans. It holds 33 reactions and 27 genes.
The model file names no subsystems; reactions are grouped by the subsystem or pathway that their identifiers have in BiGG, VMH, KEGG or MetaCyc, so a group may be only a fragment of its pathway.

1. ATP phosphohydrolase (protein-secreting) (rxn00062_c), EC 3.6.1.15, 3.6.1.3, 3.6.1.5
   H2O + ATP -> ADP + Phosphate + H+  (cytosol)
   Genes: 1614_._11_._peg_._1242 or 1614_._11_._peg_._1375

2. guanosine-3',5'-bis(diphosphate) 3'-diphosphohydrolase (rxn00242_c), EC 3.1.7.2
   H2O + Guanosine 3',5'-bis(diphosphate) -> PPi + GDP  (cytosol)
   Genes: 1614_._11_._peg_._353

3. ATP:AMP phosphotransferase (rxn00097_c), EC 2.7.4.3
   ATP + AMP + H+ <-> 2 ADP  (cytosol)
   Genes: 1614_._11_._peg_._1439

4. ATP:deoxyguanosine 5'-phosphotransferase (rxn01444_c), EC 2.7.1.113
   ATP + Deoxyguanosine <-> ADP + H+ + dGMP  (cytosol)
   Genes: ((1614_._11_._peg_._1403 or 1614_._11_._peg_._18) and (1614_._11_._peg_._1403 or 1614_._11_._peg_._18)) or (1614_._11_._peg_._1403 or 1614_._11_._peg_._18)

5. ATP:(d)GMP phosphotransferase (rxn01509_c), EC 2.7.4.12, 2.7.4.8
   ATP + H+ + dGMP <-> ADP + dGDP  (cytosol)
   Genes: 1614_._11_._peg_._229 or 1614_._11_._peg_._229

6. Adenosine ribohydrolase (rxn00927_c), EC 3.2.2.1, 3.2.2.7, 3.2.2.8
   H2O + Adenosine <-> D-Ribose + Adenine  (cytosol)
   Genes: 1614_._11_._peg_._1171

7. Xanthosine ribohydrolase (rxn01545_c), EC 3.2.2.1, 3.2.2.8
   H2O + Xanthosine <-> D-Ribose + XAN  (cytosol)
   Genes: 1614_._11_._peg_._1171

8. Inosine ribohydrolase (rxn01299_c), EC 3.2.2.1, 3.2.2.2, 3.2.2.8
   H2O + Inosine <-> D-Ribose + HYXN  (cytosol)
   Genes: 1614_._11_._peg_._1171

9. Guanosine ribohydrolase (rxn01226_c), EC 3.2.2.1, 3.2.2.8
   H2O + Guanosine <-> D-Ribose + Guanine  (cytosol)
   Genes: 1614_._11_._peg_._1171

10. GMP:diphosphate 5-phospho-alpha-D-ribosyltransferase (rxn00915_c), EC 2.4.2.22, 2.4.2.7, 2.4.2.8
   PRPP + Guanine -> PPi + H+ + GMP  (cytosol)
   Genes: 1614_._11_._peg_._1284

11. inosine-5'-phosphate:NADP+ oxidoreductase (aminating) (rxn00837_c), EC 1.6.6.8, 1.7.1.7
   NADPH + 2 H+ + GMP -> NADP + NH3 + IMP  (cytosol)
   Genes: 1614_._11_._peg_._771 or 1614_._11_._peg_._772

12. IMP:L-aspartate ligase (GDP-forming) (rxn00838_c), EC 6.3.4.4
   GTP + L-Aspartate + IMP -> Phosphate + GDP + 2 H+ + Adenylosuccinate  (cytosol)
   Genes: 1614_._11_._peg_._1293

13. N6-(1,2-dicarboxyethyl)AMP AMP-lyase (fumarate-forming) (rxn00800_c), EC 4.3.2.2
   Adenylosuccinate <-> AMP + Fumarate  (cytosol)
   Genes: 1614_._11_._peg_._1295 or 1614_._11_._peg_._1295

14. 1-(5'-Phosphoribosyl)-5-amino-4-(N-succinocarboxamide)-imidazole AMP-lyase (rxn03136_c), EC 4.3.2.2
   SAICAR <-> H+ + Fumarate + AICAR  (cytosol)
   Genes: 1614_._11_._peg_._1295 or 1614_._11_._peg_._1295

15. IMP:NAD+ oxidoreductase (rxn00834_c), EC 1.1.1.205
   H2O + NAD + IMP <-> NADH + H+ + XMP  (cytosol)
   Genes: 1614_._11_._peg_._639

16. Xanthosine-5'-phosphate:L-glutamine amido-ligase (AMP-forming) (rxn00917_c), EC 6.3.5.2
   H2O + ATP + L-Glutamine + XMP -> PPi + AMP + L-Glutamate + 3 H+ + GMP  (cytosol)

17. ATP:GMP phosphotransferase (rxn00239_c), EC 2.7.4.8
   ATP + H+ + GMP <-> ADP + GDP  (cytosol)
   Genes: 1614_._11_._peg_._229 or 1614_._11_._peg_._229

18. IMP:diphosphate phospho-D-ribosyltransferase (rxn00836_c), EC 2.4.2.8
   PRPP + HYXN -> PPi + H+ + IMP  (cytosol)
   Genes: 1614_._11_._peg_._1284

19. XMP:pyrophosphate phosphoribosyltransferase (rxn01544_c), EC 2.4.2.22, 2.4.2.8
   PRPP + XAN -> PPi + H+ + XMP  (cytosol)
   Genes: 1614_._11_._peg_._1284 or 1614_._11_._peg_._1412

20. Adenine aminohydrolase (rxn00926_c), EC 3.5.4.2
   H2O + H+ + Adenine -> NH3 + HYXN  (cytosol)
   Genes: 1614_._11_._peg_._1045

21. AMP:diphosphate phospho-D-ribosyltransferase (rxn00139_c), EC 2.4.2.7, 2.4.2.8
   PRPP + Adenine -> PPi + AMP + H+  (cytosol)
   Genes: 1614_._11_._peg_._415

22. ADPribose ribophosphohydrolase (rxn00775_c), EC 3.6.1.-, 3.6.1.13, 3.6.1.21
   H2O + ADPribose -> AMP + 2 H+ + ribose-5-phosphate  (cytosol)
   Genes: 1614_._11_._peg_._459

23. ATP:deoxyadenosine 5'-phosphotransferase (rxn01508_c), EC 2.7.1.76
   ATP + Deoxyadenosine <-> ADP + H+ + dAMP  (cytosol)
   Genes: (1614_._11_._peg_._1403 or 1614_._11_._peg_._18) and (1614_._11_._peg_._1403 or 1614_._11_._peg_._18)

24. ATP:dAMP phosphotransferase (rxn01127_c), EC 2.7.4.11, 2.7.4.3
   ATP + H+ + dAMP <-> ADP + dADP  (cytosol)
   Genes: 1614_._11_._peg_._1439

25. 2'-Deoxyadenosine 5'-diphosphate:oxidized-thioredoxin 2'-oxidoreductase (rxn05231_c), EC 1.17.4.1
   ADP + trdrd -> H2O + dADP + trdox  (cytosol)
   Genes: 1614_._11_._peg_._1067 and 1614_._11_._peg_._1068 and 1614_._11_._peg_._1143

26. ATP:GTP 3'-diphosphotransferase (rxn00303_c), EC 2.7.6.5
   ATP + GTP <-> AMP + 2 H+ + Guanosine 5'-triphosphate,3'-diphosphate  (cytosol)
   Genes: 1614_._11_._peg_._353 or 1614_._11_._peg_._485

27. 2',3'-Cyclic AMP 3'-nucleotidohydrolase (rxn02521_c), EC 3.1.4.16
   H2O + 2',3'-Cyclic AMP -> H+ + 3'-AMP  (cytosol)
   Genes: 1614_._11_._peg_._1110 or 1614_._11_._peg_._1168

28. 2',3'-Cyclic GMP 3'-nucleotidohydrolase (rxn03483_c), EC 3.1.4.16
   H2O + 2',3'-Cyclic GMP -> H+ + Gp  (cytosol)
   Genes: 1614_._11_._peg_._1110 or 1614_._11_._peg_._1168

29. ATP:adenosine 5'-phosphotransferase (rxn00134_c), EC 2.7.1.20, 2.7.1.74
   ATP + Adenosine <-> ADP + AMP + H+  (cytosol)
   Genes: 1614_._11_._peg_._104

30. 2'-Deoxyguanosine 5'-diphosphate:oxidized-thioredoxin 2'-oxidoreductase (rxn05233_c), EC 1.17.4.1
   GDP + trdrd -> H2O + dGDP + trdox  (cytosol)
   Genes: 1614_._11_._peg_._1067 and 1614_._11_._peg_._1068 and 1614_._11_._peg_._1143

31. ATP:carbamate phosphotransferase (rxn00114_c), EC 2.7.2.2
   ATP + CO2 + NH3 <-> ADP + 2 H+ + Carbamoylphosphate  (cytosol)
   Genes: 1614_._11_._peg_._745

32. 5-Hydroxyisourate amidohydrolase (rxn04453_c), EC 3.5.2.17
   H2O + 5-Hydroxyisourate -> H+ + 5-Hydroxy-2-oxo-4-ureido-2,5-dihydro-1H-imidazole-5-carboxylate  (cytosol)
   Genes: 1614_._11_._peg_._681

33. rxn04457 (rxn04457_c)
   5-Hydroxy-2-oxo-4-ureido-2,5-dihydro-1H-imidazole-5-carboxylate -> CO2 + (R)-Allantoin  (cytosol)

Genes: 1614_._11_._peg_._1284, 1614_._11_._peg_._1242, 1614_._11_._peg_._1375, 1614_._11_._peg_._1295, 1614_._11_._peg_._353, 1614_._11_._peg_._771, 1614_._11_._peg_._772, 1614_._11_._peg_._1439, 1614_._11_._peg_._1045, 1614_._11_._peg_._1403, 1614_._11_._peg_._18, 1614_._11_._peg_._1171, 1614_._11_._peg_._415, 1614_._11_._peg_._1293, 1614_._11_._peg_._229, 1614_._11_._peg_._1412, 1614_._11_._peg_._459, 1614_._11_._peg_._1067, 1614_._11_._peg_._1068, 1614_._11_._peg_._1143, 1614_._11_._peg_._485, 1614_._11_._peg_._1110, 1614_._11_._peg_._1168, 1614_._11_._peg_._639, 1614_._11_._peg_._104, 1614_._11_._peg_._745, 1614_._11_._peg_._681